One subsystem of Path2Models BMID000000142844, a genome-scale metabolic model of Escherichia coli Xuzhou21: 35 reactions and 41 genes.
The model assigns no subsystems; reactions are grouped by the KEGG pathway of their KEGG reaction, so a group may be only a fragment of its pathway. Arrows are two-way because the pipeline did not curate directions.

- H2O + cis-aconitate(3-) <=> isocitrate(3-) in the intracellular. isocitrate hydro-lyase (cis-aconitate-forming) (EC 4.2.1.3), encoded by CDCO157_0120 or CDCO157_0779 or CDCO157_1768.
- isocitrate(3-) <=> succinate(2-) + glyoxylate in the intracellular. isocitrate glyoxylate-lyase (succinate-forming) (EC 4.1.3.1), encoded by CDCO157_4674.
- H2O + acetyl-CoA(4-) + glyoxylate <=> H(+) + CoA + (S)-malate in the intracellular. acetyl-CoA:glyoxylate C-acetyltransferase (thioester-hydrolysing, carboxymethyl-forming) (EC 2.3.3.9, 4.1.3.2), encoded by CDCO157_4673.
- H(+) + NADH(2-) + oxaloacetate <=> NAD(+) + (S)-malate in the intracellular. (S)-malate:NAD+ oxidoreductase (EC 1.1.1.299, 1.1.1.37, 1.1.1.38), encoded by CDCO157_3850.
- H(+) + NADH(2-) + 3-hydroxypyruvate <=> D-glycerate + NAD(+) in the intracellular. D-Glycerate:NAD+ 2-oxidoreductase (EC 1.1.1.26, 1.1.1.29, 1.1.1.79, 1.1.1.81), encoded by CDCO157_1346.
- H(+) + 3-phospho-D-glycerate + ADP <=> D-glycerate + ATP in the intracellular. ATP:(R)-glycerate 3-phosphotransferase (EC 2.7.1.31), encoded by CDCO157_0559 or CDCO157_3743.
- H(+) + 3-hydroxypyruvate + NADPH <=> D-glycerate + NADP(+) in the intracellular. D-Glycerate:NADP+ 2-oxidoreductase (EC 1.1.1.79, 1.1.1.81, 1.1.1.92), encoded by CDCO157_1346.
- H(+) + NADH(2-) + 2-hydroxy-3-oxopropanoate <=> D-glycerate + NAD(+) in the intracellular. (R)-Glycerate:NAD+ oxidoreductase (EC 1.1.1.-, 1.1.1.60), encoded by CDCO157_0555 or CDCO157_3744.
- H(+) + 2-hydroxy-3-oxopropanoate + NADPH <=> D-glycerate + NADP(+) in the intracellular. (R)-Glycerate:NADP+ oxidoreductase (EC 1.1.1.60), encoded by CDCO157_0555 or CDCO157_3744.
- H(+) + NADPH + glyoxylate <=> glycolate + NADP(+) in the intracellular. glycolate:NADP+ oxidoreductase (EC 1.1.1.26, 1.1.1.79), encoded by CDCO157_1346.
- H2O + glycolaldehyde + NAD(+) <=> 2 H(+) + NADH(2-) + glycolate in the intracellular. glycolaldehyde:NAD+ oxidoreductase (EC 1.2.1.21), encoded by CDCO157_1865.
- H2O + 2-phosphonatoglycolate(3-) <=> glycolate + phosphate in the intracellular. 2-Phosphoglycolate phosphohydrolase (EC 3.1.3.18), encoded by CDCO157_3968.
- hydrogen peroxide + glyoxylate <=> glycolate + dioxygen in the intracellular. Glycolate:oxygen 2-oxidoreductase (EC 1.1.3.-, 1.1.3.15), encoded by CDCO157_1346.
- H(+) + NADH(2-) + glyoxylate <=> glycolate + NAD(+) in the intracellular. Glycolate:NAD+ oxidoreductase (EC 1.1.1.26, 1.1.1.29, 1.1.1.79), encoded by CDCO157_1346.
- AH2 + glyoxylate <=> glycolate + an oxidized electron acceptor in the intracellular. glycolate:acceptor 2-oxidoreductase (EC 1.1.99.14), encoded by CDCO157_1346.
- formate + NAD(+) <=> NADH(2-) + CO(2) in the intracellular. Formate:NAD+ oxidoreductase (EC 1.2.1.2), encoded by CDCO157_1923 or CDCO157_1924 or CDCO157_4557 or CDCO157_4558.
- H(+) + oxalyl-CoA(5-) <=> CO(2) + formyl-CoA(4-) in the intracellular. oxalyl-CoA carboxy-lyase (formyl-CoA-forming) (EC 4.1.1.8), encoded by CDCO157_3017.
- H(+) + 2 glyoxylate <=> CO(2) + 2-hydroxy-3-oxopropanoate in the intracellular. glyoxylate carboxy-lyase (dimerizing; tartronate-semialdehyde-forming) (EC 4.1.1.47), encoded by CDCO157_0553.
- 3-hydroxypyruvate <=> 2-hydroxy-3-oxopropanoate in the intracellular. hydroxypyruvate aldose-ketose-isomerase (EC 5.3.1.22), encoded by CDCO157_0554.
- glycine + (6S)-5,6,7,8-tetrahydrofolate + NAD(+) <=> NADH(2-) + CO(2) + NH4(+) + (6R)-5,10-methylenetetrahydrofolate in the intracellular. glycine synthase (EC 1.4.4.2, 1.8.1.4, 2.1.2.10), encoded by CDCO157_3528 or CDCO157_3529.
- (6R)-5,10-methylenetetrahydrofolate + H2O + glycine <=> L-serine + (6S)-5,6,7,8-tetrahydrofolate in the intracellular. 5,10-Methylenetetrahydrofolate:glycine hydroxymethyltransferase (EC 2.1.2.1), encoded by CDCO157_3185 or CDCO157_3529.
- L-serine + glyoxylate <=> glycine + 3-hydroxypyruvate in the intracellular. L-Serine:glyoxylate aminotransferase (EC 2.6.1.45), encoded by CDCO157_3185.
- H2O + 10-formyltetrahydrofolate(2-) <=> H(+) + formate + (6S)-5,6,7,8-tetrahydrofolate in the intracellular. 10-Formyltetrahydrofolate amidohydrolase (EC 3.5.1.10), encoded by CDCO157_1663.
- H(+) + NADH(2-) + glycolaldehyde <=> ethylene glycol + NAD(+) in the intracellular. 1,2-Ethanediol:NAD+ oxidoreductase (EC 1.1.1.77), encoded by CDCO157_3414.
- H(+) + NADH(2-) + 2-hydroxy-3-oxosuccinate(2-) <=> (2R,3S)-tartrate + NAD(+) in the intracellular. meso-tartrate:NAD+ oxidoreductase (EC 1.1.1.93, 1.3.1.7), encoded by CDCO157_2343.
- H(+) + NADH(2-) + 2-hydroxy-3-oxosuccinate(2-) <=> NAD(+) + L-tartrate in the intracellular. R06180 (EC 1.1.1.93), encoded by CDCO157_2343.
- H2O + oxaloacetate <=> L-tartrate in the intracellular. (R,R)-tartrate hydro-lyase (oxaloacetate-forming) (EC 4.2.1.32, 4.2.1.81), encoded by CDCO157_3685 or CDCO157_3686.
- H(+) + L-glutamine zwitterion + ADP + phosphate <=> NH4(+) + ATP + L-glutamate in the intracellular. L-Glutamate:ammonia ligase (ADP-forming) (EC 6.3.1.2), encoded by CDCO157_4531 or CDCO157_0526 or CDCO157_1971.
- 2 H2O + dioxygen <=> 2 hydrogen peroxide in the intracellular. hydrogen-peroxide:hydrogen-peroxide oxidoreductase (EC 1.11.1.21, 1.11.1.6), encoded by CDCO157_2272.
- 2 H(+) + 3-phospho-D-glycerate + 2-phosphonatoglycolate(3-) <=> D-ribulose 1,5-bisphosphate(4-) + dioxygen in the intracellular. D-Ribulose 1,5-bisphosphate oxygenase (EC 4.1.1.-, 4.1.1.39), encoded by CDCO157_3627 or CDCO157_4498.
- pyruvate + glyoxylate <=> 4-hydroxy-2-oxoglutarate(2-) in the intracellular. 4-hydroxy-2-oxoglutarate glyoxylate-lyase (pyruvate-forming) (EC 4.1.1.3, 4.1.2.14, 4.1.3.16), encoded by CDCO157_2395.
- H2O + cis-aconitate(3-) <=> citrate in the intracellular. citrate hydro-lyase (cis-aconitate-forming) (EC 4.2.1.3, 4.2.1.4), encoded by CDCO157_0120 or CDCO157_0779 or CDCO157_1768.
- H2O + acetyl-CoA(4-) + oxaloacetate <=> H(+) + CoA + citrate in the intracellular. acetyl-CoA:oxaloacetate C-acetyltransferase (thioester-hydrolysing) (EC 2.3.3.1, 2.3.3.3, 4.1.3.7), encoded by CDCO157_0725 or CDCO157_0641 or CDCO157_0642 or CDCO157_0643.
- CoA + acetoacetyl-CoA(4-) <=> 2 acetyl-CoA(4-) in the intracellular. Acetyl-CoA:acetyl-CoA C-acetyltransferase (EC 2.3.1.16, 2.3.1.9), encoded by CDCO157_3456.
- succinyl-CoA(5-) <=> (R)-methylmalonyl-CoA(5-) in the intracellular. (R)-Methylmalonyl-CoA CoA-carbonylmutase (EC 5.4.99.2), encoded by CDCO157_3540.

Subsystem: Glyoxylate and dicarboxylate metabolism